# Cardiolipin Biosynthesis CL(i-12:0/a-25:0/i-14:0/i-13:0)[rac] (SMP0550841)

Organism: Bos taurus
Category: Metabolite Pathway / Metabolic
Propagated by homology from SMP0371818

## Summary
Cardiolipin (CL) is an important component of the inner mitochondrial membrane where it constitutes about 20% of the total lipid composition. It is essential for the optimal function of numerous enzymes that are involved in mitochondrial energy metabolism (Wikipedia). Cardiolipin biosynthesis occurs mainly in the mitochondria, but there also exists an alternative synthesis route for CDP-diacylglycerol that takes place in the endoplasmic reticulum. This second route may supplement this pathway. All membrane-localized enzymes are coloured dark green in the image. First, dihydroxyacetone phosphate (or glycerone phosphate) from glycolysis is used by the cytosolic enzyme glycerol-3-phosphate dehydrogenase [NAD(+)] to synthesize sn-glycerol 3-phosphate. Second, the mitochondrial outer membrane enzyme glycerol-3-phosphate acyltransferase esterifies an acyl-group to the sn-1 position of sn-glycerol 3-phosphate to form 1-acyl-sn-glycerol 3-phosphate (lysophosphatidic acid or LPA). Third, the enzyme 1-acyl-sn-glycerol-3-phosphate acyltransferase converts LPA into phosphatidic acid (PA or 1,2-diacyl-sn-glycerol 3-phosphate) by esterifying an acyl-group to the sn-2 position of the glycerol backbone. PA is then transferred to the inner mitochondrial membrane to continue cardiolipin synthesis. Fourth, magnesium-dependent phosphatidate cytidylyltransferase catalyzes the conversion of PA into CDP-diacylglycerol. Fifth, CDP-diacylglycerol--glycerol-3-phosphate 3-phosphatidyltransferase synthesizes phosphatidylglycerophosphate (PGP). Sixth, phosphatidylglycerophosphatase and protein-tyrosine phosphatase dephosphorylates PGP to form phosphatidylglycerol (PG). Last, cardiolipin synthase catalyzes the synthesis of cardiolipin by transferring a phosphatidyl group from a second CDP-diacylglycerol to PG. It requires a divalent metal cation cofactor.

## Reactions among these elements
1. Dihydroxyacetone phosphate + NADH => Glycerol 3-phosphate + NAD; catalysed by Glycerol-3-phosphate dehydrogenase [NAD(+)], cytoplasmic (GPD1)
2. Isododecanoyl-CoA + Glycerol 3-phosphate => Coenzyme A + LysoPA(i-12:0/0:0); catalysed by Glycerol-3-phosphate acyltransferase
3. LysoPA(i-12:0/0:0) + Anteisopentacosanoyl-CoA => PA(i-12:0/a-25:0) + Coenzyme A; catalysed by 1-Acyl-sn-glycerol-3-phosphate acyltransferase epsilon
4. Cytidine triphosphate + PA(i-12:0/a-25:0) => Pyrophosphate + CDP-DG(i-12:0/a-25:0); catalysed by Phosphatidate cytidylyltransferase 2
5. CDP-DG(i-12:0/a-25:0) + Glycerol 3-phosphate => PGP(i-12:0/a-25:0) + Cytidine monophosphate; catalysed by CDP-diacylglycerol--glycerol-3-phosphate 3-phosphatidyltransferase, mitochondrial

## Proteins
Glycerol-3-phosphate dehydrogenase [NAD(+)], cytoplasmic (GPD1, Q5EA88); Glycerol-3-phosphate dehydrogenase [NAD(+)], cytoplasmic (GPD1, Q2HJE6); Phosphatidate cytidylyltransferase 2 (CDS2, A0JNC1); CDP-diacylglycerol--glycerol-3-phosphate 3-phosphatidyltransferase, mitochondrial (PGS1, Q2KJ28); Glycerol-3-phosphate acyltransferase; 1-Acyl-sn-glycerol-3-phosphate acyltransferase epsilon; Phosphatidylglycerophosphatase and protein-tyrosine phosphatase 1; Cardiolipin synthase

## Genes in the diagram
GPAM, AGPAT4, PTPMT1, CRLS1

## Metabolites
Anteisopentacosanoyl-CoA; CDP-DG(i-12:0/a-25:0); CDP-DG(i-14:0/i-13:0); Coenzyme A; Cytidine monophosphate; Cytidine triphosphate; Dihydroxyacetone phosphate; Glycerol 3-phosphate; Hydrogen Ion; Isododecanoyl-CoA; LysoPA(i-12:0/0:0); NAD; NADH; PA(i-12:0/a-25:0); PG(16:0/16:0); PGP(i-12:0/a-25:0); Phosphate; Pyrophosphate; Water

## References
PMID 16305752, PMID 16276094, PMID 19393038